methylaspartate cycle in an organism or community that the file does not name
Subsystem of GCA_000297775.1 (dienerlab/2026_strain_course), a genome-scale metabolic model of an organism or community that the file does not name. It holds 17 reactions and 6 genes.

1. (S)-malate:NAD+ oxidoreductase (rxn00248_c0), EC 1.1.1.37
   NAD + L-Malate <-> H+ + NADH + Oxaloacetate  (cytosol)
   Genes: JH815515_1_273

2. (S)-malate hydro-lyase (fumarate-forming) (rxn00799_c0), EC 4.2.1.2
   L-Malate <-> H2O + Fumarate  (cytosol)
   Genes: JH815513_1_303 or JH815514_1_7

3. fumarate reductase (rxn08527_c0), EC 1.3.5.1
   Fumarate + Menaquinol 8 -> Succinate + Menaquinone 8  (cytosol)
   Genes: JH815513_1_304 or JH815513_1_305

4. fumarate reductase complex (i.e. FRD, involved in anaerobic respiration, repressed in aerobic respiration) (rxn09272_c0), EC 1.3.5.1
   Succinate + Ubiquinone-8 -> Fumarate + Ubiquinol-8  (cytosol)
   Genes: JH815513_1_304 or JH815513_1_305

5. fumarate reductase (rxn08528_c0), EC 1.3.5.1
   Fumarate + 2-Demethylmenaquinol 8 -> Succinate + 2-Demethylmenaquinone 8  (cytosol)
   Genes: JH815513_1_304 or JH815513_1_305

6. Succinic dehydrogenase (rxn09417_c0), EC 1.3.5.1
   Succinate + Ubiquinone-6 -> Fumarate + Ubiquinol-6  (cytosol)
   Genes: JH815513_1_304 or JH815513_1_305

7. fumarate reductase (rxn10619_c0), EC 1.3.5.1
   Fumarate + Menaquinol6 -> Succinate + Menaquinone6  (cytosol)
   Genes: JH815513_1_304 or JH815513_1_305

8. succinate dehydrogenase (menaquinol 7:0 proton) (rxn13706_c0), EC 1.3.5.1
   Fumarate [cytosol] + mql7 [extracellular space] <-> Succinate [cytosol] + Menaquinone 7 [extracellular space]
   Genes: JH815513_1_304 or JH815513_1_305

9. succinate dehydrogenase (methylmenaquinol 7: 0proton) (rxn13707_c0), EC 1.3.5.1
   Fumarate [cytosol] + methymenaquinol 7 [extracellular space] -> Succinate [cytosol] + methylmenaquinone 7 [extracellular space]
   Genes: JH815513_1_304 or JH815513_1_305

10. citrate hydroxymutase (rxn00973_c0), EC 4.2.1.3
   Citrate <-> Isocitrate  (cytosol)
   Genes: JH815519_1_30

11. isocitrate hydro-lyase (cis-aconitate-forming) (rxn01388_c0), EC 4.2.1.3
   Isocitrate <-> H2O + cis-Aconitate  (cytosol)
   Genes: JH815519_1_30

12. citrate hydro-lyase (cis-aconitate-forming) (rxn00974_c0), EC 4.2.1.3
   Citrate <-> H2O + cis-Aconitate  (cytosol)
   Genes: JH815519_1_30

13. isocitrate hydro-lyase (cis-aconitate-forming) (rxn15280_c0), EC 4.2.1.3
   D-threo-Isocitric acid <-> H2O + cis-Aconitate  (cytosol)
   Genes: JH815519_1_30

14. isocitrate hydro-lyase (cis-aconitate-forming) (rxn15281_c0), EC 4.2.1.3
   D-erythro-Isocitric acid <-> H2O + cis-Aconitate  (cytosol)
   Genes: JH815519_1_30

15. 3-(3,5-Diiodo-4-hydroxyphenyl)lactate:NAD+ oxidoreductase (rxn02459_c0), EC 1.1.1.37
   NAD + 3-(3,5-Diiodo-4-hydroxyphenyl)lactate <-> H+ + NADH + 3,5-Diiodo-4-hydroxyphenylpyruvate  (cytosol)
   Genes: JH815515_1_273

16. citrate hydroxymutase (rxn15171_c0), EC 4.2.1.3
   Citrate <-> D-threo-Isocitric acid  (cytosol)
   Genes: JH815519_1_30

17. citrate hydroxymutase (rxn15172_c0), EC 4.2.1.3
   Citrate <-> D-erythro-Isocitric acid  (cytosol)
   Genes: JH815519_1_30

Genes: JH815515_1_273, JH815513_1_303, JH815514_1_7, JH815519_1_30, JH815513_1_304, JH815513_1_305